# De Novo Triacylglycerol Biosynthesis TG(10:0/18:0/i-14:0) (SMP0101366, PW102406)

Organism: Mus musculus
Category: Metabolic

## Summary
A triglyceride (TG, triacylglycerol, TAG, or triacylglyceride) is an ester derived from glycerol and three fatty acids. Triglycerides are the main constituents of body fat in humans and other animals, as well as vegetable fat. They are also present in the blood to enable the bidirectional transference of adipose fat and blood glucose from the liver, and are a major component of human skin oils (Wikipedia). De novo biosynthesis of triglycerides is also known as the phosphatidic acid pathway, and it is mainly associated with the liver and adipose tissue. All membrane-localized enzymes are coloured dark green in the image. First, dihydroxyacetone phosphate (or glycerone phosphate) from glycolysis is used by the cytosolic enzyme glycerol-3-phosphate dehydrogenase [NAD(+)] to synthesize sn-glycerol 3-phosphate. Second, the mitochondrial outer membrane enzyme glycerol-3-phosphate acyltransferase esterifies an acyl-group to the sn-1 position of sn-glycerol 3-phosphate to form 1-acyl-sn-glycerol 3-phosphate (lysophosphatidic acid or LPA). The next three steps are localized to the endoplasmic reticulum membrane. The enzyme 1-acyl-sn-glycerol-3-phosphate acyltransferase converts LPA into phosphatidic acid (1,2-diacyl-sn-glycerol 3-phosphate) by esterifying an acyl-group to the sn-2 position of the glycerol backbone. Next, magnesium-dependent phosphatidate phosphatase catalyzes the conversion of phosphatidic acid into diacylglycerol. Last, the enzyme diacylglycerol O-acyltransferase synthesizes triacylglycerol from diacylglycerol and a fatty acyl-CoA.

## Reactions
1. NADH + Dihydroxyacetone phosphate + Hydrogen Ion => NAD + Glycerol 3-phosphate; catalysed by Glycerol-3-phosphate dehydrogenase [NAD(+)], cytoplasmic (Gpd1)
2. Decanoyl-CoA + Glycerol 3-phosphate => Coenzyme A + LPA(10:0/0:0); catalysed by Glycerol-3-phosphate acyltransferase 1, mitochondrial (Gpam)
3. Transport: LPA(10:0/0:0) [Mitochondrial Outer Membrane] => LPA(10:0/0:0) [Endoplasmic Reticulum Membrane]
4. Stearoyl-CoA + LPA(10:0/0:0) => Coenzyme A + PA(10:0/18:0); catalysed by 1-acyl-sn-glycerol-3-phosphate acyltransferase beta (Agpat2)
5. Water + PA(10:0/18:0) => DG(10:0/18:0/0:0) + Phosphate; catalysed by Phosphatidate phosphatase LPIN1 (Lpin1)
6. Isotetradecanoyl-CoA + DG(10:0/18:0/0:0) => Coenzyme A + TG(10:0/18:0/i-14:0); catalysed by Diacylglycerol O-acyltransferase 1 (Dgat1)

## Linked pathways
Glycolysis via Dihydroxyacetone phosphate

## Proteins
Diacylglycerol O-acyltransferase 1 (Dgat1, Q9Z2A7); Glycerol-3-phosphate acyltransferase 1, mitochondrial (Gpam, Q61586); Phosphatidate phosphatase LPIN1 (Lpin1, Q91ZP3); 1-acyl-sn-glycerol-3-phosphate acyltransferase beta (Agpat2, Q8K3K7); Glycerol-3-phosphate dehydrogenase [NAD(+)], cytoplasmic (Gpd1, P13707)

## Metabolites
Coenzyme A; DG(10:0/18:0/0:0); Decanoyl-CoA; Dihydroxyacetone phosphate; Glycerol 3-phosphate; Hydrogen Ion; Isotetradecanoyl-CoA; LPA(10:0/0:0); NAD; NADH; PA(10:0/18:0); Phosphate; Stearoyl-CoA; TG(10:0/18:0/i-14:0); Water